One subsystem of SRR9274807.asm1 (Gibbons-Lab/2021_microbiome_course_data), a genome-scale metabolic model of an organism or community that the file does not name: 4 reactions and 2 genes.
The model file names no subsystems; reactions are grouped by the subsystem or pathway that their identifiers have in BiGG, VMH, KEGG or MetaCyc, so a group may be only a fragment of its pathway.

1. Chloramphenicol extrusion via ABC system
   ATP [cytosol] + Chloramphenicol [cytosol] + H2O [cytosol] → ADP [cytosol] + Chloramphenicol [extracellular space] + H+ [cytosol] + Phosphate [cytosol]
   Genes: k141_8_45

2. Formaldehyde extrusion  pp
   Formaldehyde [cytosol] + H+ [periplasm] → Formaldehyde [periplasm] + H+ [cytosol]
   Genes: k141_68_8

3. Indole 3 acetic acid export  periplasm
   H+ [periplasm] + Indole 3 acetate [cytosol] → H+ [cytosol] + Indole 3 acetate [periplasm]

4. Phenylethanol extrusiont via ABC system
   ATP [cytosol] + H2O [cytosol] + Phenylethyl alcohol [cytosol] → ADP [cytosol] + H+ [cytosol] + Phenylethyl alcohol [extracellular space] + Phosphate [cytosol]
   Genes: k141_8_45

Genes: k141_8_45, k141_68_8

Subsystem: Transport, solvent extrusion